One subsystem of Path2Models BMID000000142453, a genome-scale metabolic model of Alteromonas macleodii (strain Black Sea 11): 1 reaction and 1 gene.
The model assigns no subsystems; reactions are grouped by the KEGG pathway of their KEGG reaction, so a group may be only a fragment of its pathway. Arrows are two-way because the pipeline did not curate directions.

reaction | equation | compartment | EC | gene rule | PMID
delta2-isopentenyl-diphosphate:tRNA isopentenyltransferase | Dimethylallyl diphosphate + polynucleotide <-> diphosphate(3-) + tRNA containing 6-isopentenyladenosine | intracellular | 2.5.1.75, 2.5.1.8 | AMBLS11_17295 | -

Subsystem: Zeatin biosynthesis